Phosphatidylcholine Biosynthesis PC(20:3(5Z,8Z,11Z)/18:1(9Z)) (PW132738)

Organism: Mus musculus
Category: Metabolic
Propagated by homology from PW015528

Reactions among these elements
1. Ethanolamine + Adenosine triphosphate => O-Phosphoethanolamine + Adenosine diphosphate + Hydrogen Ion; catalyst: Choline/ethanolamine kinase (Chka)
2. Cytidine triphosphate + O-Phosphoethanolamine => Pyrophosphate + CDP-ethanolamine; catalyst: Ethanolamine-phosphate cytidylyltransferase (Pcyt2)
3. CDP-ethanolamine + DG(20:3(5Z,8Z,11Z)/18:1(9Z)/0:0) => Cytidine monophosphate + PE(20:3(5Z,8Z,11Z)/18:1(9Z)); catalyst: Choline/ethanolaminephosphotransferase
4. S-Adenosylmethionine + PE(20:3(5Z,8Z,11Z)/18:1(9Z)) => S-Adenosylhomocysteine + PE-NMe(20:3(5Z,8Z,11Z)/18:1(9Z)); catalyst: Phosphatidylethanolamine N-methyltransferase
5. PE-NMe(20:3(5Z,8Z,11Z)/18:1(9Z)) + S-Adenosylmethionine => PE-NMe2(20:3(5Z,8Z,11Z)/18:1(9Z)) + S-Adenosylhomocysteine; catalyst: Phosphatidylethanolamine N-methyltransferase
6. S-Adenosylmethionine + PE-NMe2(20:3(5Z,8Z,11Z)/18:1(9Z)) => S-Adenosylhomocysteine + PC(20:3(5Z,8Z,11Z)/18:1(9Z)); catalyst: Phosphatidylethanolamine N-methyltransferase
7. Choline + Adenosine triphosphate => Phosphorylcholine + Adenosine diphosphate; catalyst: Choline/ethanolamine kinase (Chka)
8. Phosphorylcholine + Cytidine triphosphate + Hydrogen Ion => CDP-Choline + Pyrophosphate; catalyst: Choline-phosphate cytidylyltransferase (Pcyt1a)
9. CDP-Choline + DG(20:3(5Z,8Z,11Z)/18:1(9Z)/0:0) => Cytidine monophosphate + Hydrogen Ion + PC(20:3(5Z,8Z,11Z)/18:1(9Z)); catalyst: Choline/ethanolaminephosphotransferase
10. PS(20:3(5Z,8Z,11Z)/18:1(9Z)) => PE(20:3(5Z,8Z,11Z)/18:1(9Z)) + Carbon dioxide; catalyst: Phosphatidylserine decarboxylase

Proteins
Ethanolamine-phosphate cytidylyltransferase (Pcyt2, Q922E4); Phosphatidylethanolamine N-methyltransferase (Pemt, Q61907); Phosphatidylethanolamine N-methyltransferase (Pemt, Q8R0I1); Choline-phosphate cytidylyltransferase; Choline/ethanolamine kinase; Choline/EthanolaminePhosphoTransferase

Genes in the diagram
Chka, Cept1

Metabolites
Adenosine diphosphate; Adenosine triphosphate; Carbon dioxide; CDP-Choline; CDP-ethanolamine; Choline; Cytidine monophosphate; Cytidine triphosphate; DG(20:3(5Z,8Z,11Z)/18:1(9Z)/0:0); Ethanolamine; Hydrogen Ion; O-Phosphoethanolamine; PC(20:3(5Z,8Z,11Z)/18:1(9Z)); PE(20:3(5Z,8Z,11Z)/18:1(9Z)); PE-NMe(20:3(5Z,8Z,11Z)/18:1(9Z)); PE-NMe2(20:3(5Z,8Z,11Z)/18:1(9Z)); Phosphorylcholine; PS(20:3(5Z,8Z,11Z)/18:1(9Z)); Pyrophosphate; S-Adenosylhomocysteine; S-Adenosylmethionine

Description
Phosphatidylcholines (PC) are a class of phospholipids that incorporate a phosphocholine headgroup into a diacylglycerol backbone. They are the most abundant phospholipid in eukaryotic cell membranes and has both structural and signalling roles. In eukaryotes, there exist two phosphatidylcholine biosynthesis pathways: the Kennedy pathway and the methylation pathway. The Kennedy pathway begins with the direct phosphorylation of free choline into phosphocholine followed by conversion into CDP-choline and subsequently phosphatidylcholine. It is the major synthesis route in animals. The methylation pathway involves the 3 successive methylations of phosphatidylethanolamine to form phosphatidylcholine. The first reaction of the Kennedy pathway involves the cytosol-localized enzyme choline/ethanolamine kinase catalyzing the conversion of choline into phosphocholine. Second, choline-phosphate cytidylyltransferase, localized to the endoplasmic reticulum membrane, catalyzes the conversion of phosphocholine to CDP-choline. Last, choline/ethanolaminephosphotransferase catalyzes phosphatidylcholine biosynthesis from CDP-choline. It requires either magnesium or manganese ions as cofactors. A parallel Kennedy pathway forms phosphatidylethanolamine from ethanolamine - the only difference being a different enzyme, ethanolamine-phosphate cytidylyltransferase, catalyzing the second step. Phosphatidylethanolamine is also synthesized from phosphatidylserine in the mitochondrial membrane by phosphatidylserine decarboxylase. Phosphatidylethanolamine funnels into the methylation pathway in which phosphatidylethanolamine N-methyltransferase (PEMT) then catalyzes three sequential N-methylation steps to convert phosphatidylethanolamine to phosphatidylcholine. PEMT uses S-adenosyl-L-methionine as a methyl donor.